Reactions with no subsystem in Lactiplantibacillus plantarum (part 2 of 2)
Subsystem of Lactobacillus plantarum strain P26 (Tjmoutinho/Lactobacillus), a genome-scale metabolic model of Lactiplantibacillus plantarum. It holds 282 reactions and 247 genes.

- NADPH + H+ + 12-methyl-3-oxo-tetra-decanoyl-ACP -> NADP + 12-methyl-3-hydroxy-tetra-decanoyl-ACP in the cytosol. 12-methyl-3-oxo-tetra-decanoyl-ACP:NADP+ oxidoreductase (EC 1.1.1.0), no gene assigned.
- 12-methyl-3-hydroxy-tetra-decanoyl-ACP -> H2O + 12-methyl-trans-tetra-dec-2-enoyl-ACP in the cytosol. 12-methyl-3-hydroxy-tetra-decanoyl-ACP hydro-lyase (EC 4.2.1.0), no gene assigned.
- NADH + H+ + 12-methyl-trans-tetra-dec-2-enoyl-ACP -> NAD + 12-methyl-tetra-decanoyl-ACP in the cytosol. 12-methyl-trans-tetra-dec-2-enoyl-ACP:NAD+ oxidoreductase (A-specific) (EC 1.3.1.0), encoded by 1590_._330_._peg_._283.
- Malonyl-acyl-carrierprotein- + 12-methyl-tetra-decanoyl-ACP -> CO2 + ACP + 14-methyl-3-oxo-hexa-decanoyl-ACP in the cytosol. 12-methyl-tetra-decanoyl-ACP:malonyl-[acyl-carrier-protein] C-acyltransferase (decarboxylating) (EC 2.3.1.0), encoded by (1590_._330_._peg_._1359 or 1590_._330_._peg_._273) and 1590_._330_._peg_._277.
- NADPH + H+ + 14-methyl-3-oxo-hexa-decanoyl-ACP -> NADP + 14-methyl-3-hydroxy-hexa-decanoyl-ACP in the cytosol. 14-methyl-3-oxo-hexa-decanoyl-ACP:NADP+ oxidoreductase (EC 1.1.1.0), no gene assigned.
- 14-methyl-3-hydroxy-hexa-decanoyl-ACP -> H2O + 14-methyl-trans-hexa-dec-2-enoyl-ACP in the cytosol. 14-methyl-3-hydroxy-hexa-decanoyl-ACP hydro-lyase (EC 4.2.1.0), no gene assigned.
- NADH + H+ + 14-methyl-trans-hexa-dec-2-enoyl-ACP -> NAD + 14-methyl-hexa-decanoyl-ACP in the cytosol. 14-methyl-trans-hexa-dec-2-enoyl-ACP:NAD+ oxidoreductase (A-specific) (EC 1.3.1.0), encoded by 1590_._330_._peg_._283.
- -> DNA replication in the cytosol. DNA replication, encoded by 1590_._330_._peg_._1312 and 1590_._330_._peg_._1318 and 1590_._330_._peg_._137 and 1590_._330_._peg_._2026 and 1590_._330_._peg_._226 and 1590_._330_._peg_._242 and 1590_._330_._peg_._422 and 1590_._330_._peg_._423 and 1590_._330_._peg_._430 and 1590_._330_._peg_._486 and 1590_._330_._peg_._487 and 1590_._330_._peg_._490 and 1590_._330_._peg_._491 and 1590_._330_._peg_._493 and 1590_._330_._peg_._729 and 1590_._330_._peg_._978 and 1590_._330_._peg_._985 and 1590_._330_._peg_._986 and 1590_._330_._peg_._995.
- ATP + Guanidinoethyl methyl phosphate <-> ADP + H+ + N'-Phosphoguanidinoethyl methyl phosphate in the cytosol. ATP:guanidinoethyyl-methyl-phosphate phosphotransferase (EC 2.7.3.7), encoded by 1590_._330_._peg_._1804.
- ATP + H+ + ribose-5-phosphate <-> ADP + Ribose 1,5-bisphosphate in the cytosol. ATP:D-ribose-5-phosphate 1-phosphotransferase (EC 2.7.1.18), encoded by 1590_._330_._peg_._2171.
- 24 UDP-glucose + Isopentadecanoyllipoteichoic acid (n=24), linked, unsubstituted <-> 24 UDP + Isopentadecanoyllipoteichoic acid (n=24), linked, glucose substituted in the cytosol. isopentadecanoyl-lipoteichoic acid synthesis (n=24), linked, glucose substituted (EC 2.4.1.52), encoded by 1590_._330_._peg_._2766 or 1590_._330_._peg_._2767 or 1590_._330_._peg_._2768 or 1590_._330_._peg_._3138.
- CTP + 1,2-diisohexadecanoyl-sn-glycerol 3-phosphate <-> PPi + H+ + CDP-1,2-diisohexadecanoylglycerol in the cytosol. isohexadecanoyl-phosphatidate cytidylyltransferase (EC 2.7.7.41), encoded by 1590_._330_._peg_._859.
- CMP-N-acetylneuraminate + GT1a <-> CMP + H+ + GQ1 in the cytosol. rxn03463 (EC 2.4.99.8), encoded by 1590_._330_._peg_._214.
- H2O + LACT <-> D-Glucose + Galactose in the cytosol. Lactose galactohydrolase (EC 3.2.1.108, 3.2.1.23), encoded by 1590_._330_._peg_._1098 or 1590_._330_._peg_._1111 or 1590_._330_._peg_._1097 or 1590_._330_._peg_._1111.
- H2O + Maltopentaose <-> D-Glucose + Maltotetraose in the cytosol. Maltodextrin glucosidase (maltopentaose), encoded by 1590_._330_._peg_._628 or 1590_._330_._peg_._643 or 1590_._330_._peg_._646.
- H2O + Maltohexaose <-> D-Glucose + Maltopentaose in the cytosol. Maltodextrin glucosidase (maltohexaose), encoded by 1590_._330_._peg_._628 or 1590_._330_._peg_._643 or 1590_._330_._peg_._646.
- H2O + Maltotetraose <-> D-Glucose + Amylotriose in the cytosol. Maltodextrin glucosidase (maltotetraose), encoded by 1590_._330_._peg_._628 or 1590_._330_._peg_._643 or 1590_._330_._peg_._646.
- D-Glucose <-> D-Fructose in the cytosol. D-glucose aldose-ketose-isomerase (EC 5.3.1.5), encoded by 1590_._330_._peg_._1541.
- ATP + D-Fructose <-> ADP + H+ + D-fructose-6-phosphate in the cytosol. ATP:D-fructose 6-phosphotransferase (EC 2.7.1.1, 2.7.1.4), encoded by 1590_._330_._peg_._1678 or 1590_._330_._peg_._638.
- ITP + D-fructose-6-phosphate <-> H+ + IDP + D-fructose-1,6-bisphosphate in the cytosol. ITP:D-fructose-6-phosphate 1-phosphotransferase (EC 2.7.1.11), encoded by 1590_._330_._peg_._1438 or 1590_._330_._peg_._2783.
- UTP + D-fructose-6-phosphate <-> UDP + H+ + D-fructose-1,6-bisphosphate in the cytosol. UTP:D-fructose-6-phosphate 1-phosphotransferase (EC 2.7.1.11), encoded by 1590_._330_._peg_._1438 or 1590_._330_._peg_._2783.
- ADP + D-fructose-6-phosphate <-> AMP + 2 H+ + D-fructose-1,6-bisphosphate in the cytosol. ADP:D-fructose-6-phosphate 1-phosphotransferase (EC 2.7.1.146), encoded by 1590_._330_._peg_._2415 or 1590_._330_._peg_._461.
- CTP + D-fructose-6-phosphate <-> H+ + CDP + D-fructose-1,6-bisphosphate in the cytosol. CTP:D-fructose-6-phosphate 1-phosphotransferase (EC 2.7.1.11), encoded by 1590_._330_._peg_._1438 or 1590_._330_._peg_._2783.
- NAD + D-mannitol-1-phosphate <-> NADH + H+ + D-fructose-6-phosphate in the cytosol. D-Mannitol-1-phosphate:NAD+ 5-oxidoreductase (EC 1.1.1.17), encoded by 1590_._330_._peg_._682 or 1590_._330_._peg_._682.
- D-mannose-6-phosphate <-> D-fructose-6-phosphate in the cytosol. D-mannose-6-phosphate aldose-ketose-isomerase (EC 5.3.1.8), encoded by 1590_._330_._peg_._2174.
- D-glucose-6-phosphate <-> D-fructose-6-phosphate in the cytosol. D-glucose-6-phosphate aldose-ketose-isomerase (EC 5.3.1.9), encoded by 1590_._330_._peg_._1541.
- H2O + Maltoheptaose <-> D-Glucose + Maltohexaose in the cytosol. Maltodextrin glucosidase (maltoheptaose), encoded by 1590_._330_._peg_._628 or 1590_._330_._peg_._643 or 1590_._330_._peg_._646.
- H2O + GA1 <-> Galactose + GA2 in the cytosol. Gal-beta1->3GalNAc-beta1->4Gal-beta1->4Glc-beta1->1'Cer galactohydrolase (EC 3.2.1.23), encoded by 1590_._330_._peg_._1111.
- ATP + Nucleoside phosphate <-> ADP + NDP in the cytosol. ATP:nucleoside-phosphate phosphotransferase (EC 2.7.4.4), encoded by 1590_._330_._peg_._223.
- 24 ATP + 24 D-Alanine + Myristoyllipoteichoic acid (n=24), linked, unsubstituted -> 24 PPi + 24 AMP + 50 H+ + Myristoyllipoteichoic acid (n=24), linked, D-alanine substituted in the cytosol. myristoyl-lipoteichoic acid synthesis (n=24), unlinked, D-alanine substituted, encoded by 1590_._330_._peg_._889.
- L-Serine + Homocysteine <-> H2O + Cystathionine in the cytosol. L-Serine hydro-lyase (adding homocysteine) (EC 4.2.1.22), encoded by 1590_._330_._peg_._693 or 1590_._330_._peg_._693.
- CTP + 1,2-ditetradec-7-enoyl-sn-glycerol 3-phosphate <-> PPi + H+ + CDP-1,2-ditetradec-7-enoylglycerol in the cytosol. CDP-diacylglycerol synthetase (n-C14:1) (EC 2.7.7.41), encoded by 1590_._330_._peg_._859.
- NADH + H+ + Menaquinone 8 -> NAD + Menaquinol 8 in the cytosol. NADH dehydrogenase (menaquinone-8 & 0 protons) (EC 1.6.5.3), encoded by 1590_._330_._peg_._1921.
- NADH + H+ + 2-Demethylmenaquinone 8 <-> NAD + 2-Demethylmenaquinol 8 in the cytosol. quinone reductase (EC 1.6.5.2, 1.6.5.3), encoded by 1590_._330_._peg_._1921.
- CMP-N-acetylneuraminate + GD1a <-> CMP + H+ + GT1b in the cytosol. rxn03185 (EC 2.4.99.8), encoded by 1590_._330_._peg_._214.
- NAD + (R)-Mandelate <-> NADH + H+ + Benzoylformate in the cytosol. rxn02687 (EC 1.1.1.379, 1.2.1.-), encoded by 1590_._330_._peg_._1607.
- ATP + Volemulose <-> ADP + Sedoheptulose 1-phosphate in the cytosol. ATP:sedoheptulose 1-phosphotransferase (EC 2.7.1.3), encoded by 1590_._330_._peg_._1865.
- NADH + 2 H+ + Riboflavin <-> NAD + Reduced riboflavin in the cytosol. reduced-riboflavin:NAD+ oxidoreductase (EC 1.5.1.30, 1.5.1.41), encoded by 1590_._330_._peg_._211.
- H+ + ALCTT -> CO2 + ACTN in the cytosol. 2-Acetolactate carboxy-lyase (EC 4.1.1.5), encoded by 1590_._330_._peg_._879.
- NAD + TTP <-> NADP + H+ + dTDP in the cytosol. NAD kinase (dTTP) (EC 2.7.1.23), encoded by 1590_._330_._peg_._2643.
- H2O + gly-pro-L -> Glycine + L-Proline in the cytosol. methionyl aminopeptidase, encoded by 1590_._330_._peg_._694 or 1590_._330_._peg_._207.
- CTP + 1,2-diisotetradecanoyl-sn-glycerol 3-phosphate <-> PPi + H+ + CDP-1,2-diisotetradecanoylglycerol in the cytosol. isotetradecanoyl-phosphatidate cytidylyltransferase (EC 2.7.7.41), encoded by 1590_._330_._peg_._859.
- L-Lactate + Ubiquinone-8 -> Pyruvate + Ubiquinol-8 in the cytosol. lactate oxidation (EC 1.1.2.3), encoded by 1590_._330_._peg_._1888 or 1590_._330_._peg_._1992 or 1590_._330_._peg_._2144 or 1590_._330_._peg_._2336 or 1590_._330_._peg_._2864.
- TPP + ALCTT <-> Pyruvate + 2-Hydroxyethyl-ThPP in the cytosol. 2-Acetolactate pyruvate-lyase (carboxylating) (EC 2.2.1.6), encoded by 1590_._330_._peg_._1443.
- H2O + H+ + Biuret <-> CO2 + NH3 + Urea in the cytosol. Biuret amidohydrolase (EC 3.5.1.84), encoded by 1590_._330_._peg_._3076 or 1590_._330_._peg_._708.
- D-Ribose <-> D-Ribulose in the cytosol. D-ribose aldose-ketose-isomerase (EC 5.3.1.20), encoded by 1590_._330_._peg_._261.
- 24 ATP + 24 D-Alanine + Isopentadecanoyllipoteichoic acid (n=24), linked, unsubstituted -> 24 PPi + 24 AMP + 48 H+ + Isopentadecanoyllipoteichoic acid (n=24), linked, D-alanine substituted in the cytosol. isopentadecanoyl-lipoteichoic acid synthesis (n=24), unlinked, D-alanine substituted, encoded by 1590_._330_._peg_._889.
- NADH + H+ + 14-methyl-trans-pentadec-2-enoyl-ACP -> NAD + 14-methyl-pentadecanoyl-ACP in the cytosol. 14-methyl-trans-pentadec-2-enoyl-ACP:NAD+ oxidoreductase (A-specific) (EC 1.3.1.0), encoded by 1590_._330_._peg_._283.
- ATP + NH3 + Undecaprenyl-diphospho-N-acetylmuramoyl-(N-acetylglucosamine)-L-alanyl-D-glutamyl-L-lysyl-D-alanyl-D-alanine -> ADP + Phosphate + H+ + Undecaprenyl-diphospho-N-acetylmuramoyl-(N-acetylglucosamine)-L-alanyl-D-glutaminyl-L-lysyl-D-alanyl-D-alanine in the cytosol. Undecaprenyl-diphospho-N-acetylmuramoyl-(N-acetylglucosamine)- (EC 6.3.1.2), encoded by 1590_._330_._peg_._195.
- NADH + H+ + 10-methyl-trans-undec-2-enoyl-ACP -> NAD + 10-methyl-undecanoyl-ACP in the cytosol. 10-methyl-trans-undec-2-enoyl-ACP:NAD+ oxidoreductase (A-specific) (EC 1.3.1.0), encoded by 1590_._330_._peg_._283.
- Malonyl-acyl-carrierprotein- + 10-methyl-undecanoyl-ACP -> CO2 + ACP + 12-methyl-3-oxo-tridecanoyl-ACP in the cytosol. 10-methyl-undecanoyl-ACP:malonyl-[acyl-carrier-protein] C-acyltransferase (decarboxylating) (EC 2.3.1.0), encoded by (1590_._330_._peg_._1359 or 1590_._330_._peg_._273) and 1590_._330_._peg_._277.
- NADH + H+ + 6-methyl-trans-hept-2-enoyl-ACP -> NAD + 6-methyl-heptanoyl-ACP in the cytosol. 6-methyl-trans-hept-2-enoyl-ACP:NAD+ oxidoreductase (A-specific) (EC 1.3.1.0), encoded by 1590_._330_._peg_._283.
- Malonyl-acyl-carrierprotein- + 6-methyl-heptanoyl-ACP -> CO2 + ACP + 8-methyl-3-oxo-nonanoyl-ACP in the cytosol. 6-methyl-heptanoyl-ACP:malonyl-[acyl-carrier-protein] C-acyltransferase (decarboxylating) (EC 2.3.1.0), encoded by (1590_._330_._peg_._1359 or 1590_._330_._peg_._273) and 1590_._330_._peg_._277.
- H+ + dATP + GMP <-> GDP + dADP in the cytosol. guanylate kinase (GMP:dATP), encoded by 1590_._330_._peg_._223.
- NAD + 5beta-Cholestane-3alpha,7alpha,26-triol <-> NADH + H+ + 3alpha,7alpha-Dihydroxy-5beta-cholestan-26-al in the cytosol. rxn03282 (EC 1.1.1.1), encoded by 1590_._330_._peg_._1907 or 1590_._330_._peg_._2521 or 1590_._330_._peg_._2535 or 1590_._330_._peg_._267 or 1590_._330_._peg_._463.
- H2O + Brachiose -> 2 D-Glucose in the cytosol. Isomaltose 6-alpha-D-glucanohydrolase (EC 3.2.1.10), encoded by 1590_._330_._peg_._628 or 1590_._330_._peg_._643 or 1590_._330_._peg_._646.
- -> RNA transcription in the cytosol. RNA transcription, encoded by 1590_._330_._peg_._1401 and 1590_._330_._peg_._1431 and 1590_._330_._peg_._1432 and 1590_._330_._peg_._241 and 1590_._330_._peg_._484 and 1590_._330_._peg_._516 and 1590_._330_._peg_._517 and 1590_._330_._peg_._866 and 1590_._330_._peg_._920.
- 2 PPi + 2 H+ + Dehydrosqualene -> 2 Farnesyldiphosphate in the cytosol. farnesyl-diphosphate:farnesyl-diphosphate farnesyltransferase (4,4'-diapophytoene forming) (EC 2.5.1.96), encoded by 1590_._330_._peg_._1650.
- H2O + N-Methylhexanamide <-> Methanamine + Hexanoate in the cytosol. N-Methylhexanamide amidohydrolase (EC 3.5.1.39), encoded by 1590_._330_._peg_._2458.
- CTP + 1,2-didodecanoyl-sn-glycerol 3-phosphate <-> PPi + H+ + CDP-1,2-didodecanoylglycerol in the cytosol. CDP-diacylglycerol synthetase (n-C12:0) (EC 2.7.7.41), encoded by 1590_._330_._peg_._859.
- alpha-D-Hexose 1-phosphate <-> alpha-D-Hexose 6-phosphate in the cytosol. alpha-D-Hexose 1-phosphate 1,6-phosphomutase (EC 5.4.2.2), encoded by 1590_._330_._peg_._511 or 1590_._330_._peg_._539.
- H2O + NAD + Aminoacetaldehyde -> NADH + Glycine + 2 H+ in the cytosol. aldehyde dehydrogenase (aminoacetaldehyde, NAD), encoded by 1590_._330_._peg_._524.
- Acetyl-CoA + Maltose -> CoA + Acetyl-maltose in the cytosol. Acetyl-CoA:maltose O-acetyltransferase (EC 2.3.1.79), encoded by 1590_._330_._peg_._1041.
- 24 ATP + 24 D-Alanine + Isotetradecanoyllipoteichoic acid (n=24), linked, unsubstituted -> 24 PPi + 24 AMP + 48 H+ + Isotetradecanoyllipoteichoic acid (n=24), linked, D-alanine substituted in the cytosol. isotetradecanoyl-lipoteichoic acid synthesis (n=24), unlinked, D-alanine substituted, encoded by 1590_._330_._peg_._889.
- H2O + Ala-Leu -> L-Alanine + L-Leucine in the cytosol. aminopeptidase (EC 3.4.13.18), encoded by 1590_._330_._peg_._694 or 1590_._330_._peg_._207.
- NAD + Secondary alcohol <-> NADH + H+ + Ketone in the cytosol. Secondary_alcohol:NAD+ oxidoreductase (EC 1.1.1.1), encoded by 1590_._330_._peg_._1907 or 1590_._330_._peg_._2521 or 1590_._330_._peg_._2535 or 1590_._330_._peg_._267 or 1590_._330_._peg_._463.
- 24 UDP-glucose + Myristoyllipoteichoic acid (n=24), linked, unsubstituted <-> 24 UDP + Myristoyllipoteichoic acid (n=24), linked, glucose substituted in the cytosol. myristoyl-lipoteichoic acid synthesis (n=24), linked, glucose substituted (EC 2.4.1.52), encoded by 1590_._330_._peg_._2766 or 1590_._330_._peg_._2767 or 1590_._330_._peg_._2768 or 1590_._330_._peg_._3138.
- -> Protein biosynthesis in the cytosol. Protein biosynthesis, encoded by (1590_._330_._peg_._1335 or 1590_._330_._peg_._184) and (1590_._330_._peg_._1437 or 1590_._330_._peg_._2303) and (1590_._330_._peg_._1491 or 1590_._330_._peg_._334) and 1590_._330_._peg_._1329 and 1590_._330_._peg_._1330 and 1590_._330_._peg_._1340 and 1590_._330_._peg_._1341 and 1590_._330_._peg_._138 and 1590_._330_._peg_._140 and 1590_._330_._peg_._1400 and 1590_._330_._peg_._1402 and 1590_._330_._peg_._1403 and 1590_._330_._peg_._1407 and 1590_._330_._peg_._1408 and 1590_._330_._peg_._1409 and 1590_._330_._peg_._141 and 1590_._330_._peg_._1410 and 1590_._330_._peg_._1411 and 1590_._330_._peg_._1412 and 1590_._330_._peg_._1413 and 1590_._330_._peg_._1414 and 1590_._330_._peg_._1415 and 1590_._330_._peg_._1416 and 1590_._330_._peg_._1417 and 1590_._330_._peg_._1418 and 1590_._330_._peg_._1419 and 1590_._330_._peg_._1420 and 1590_._330_._peg_._1421 and 1590_._330_._peg_._1422 and 1590_._330_._peg_._1423 and 1590_._330_._peg_._1424 and 1590_._330_._peg_._1425 and 1590_._330_._peg_._1426 and 1590_._330_._peg_._1428 and 1590_._330_._peg_._1429 and 1590_._330_._peg_._174 and 1590_._330_._peg_._175 and 1590_._330_._peg_._1972 and 1590_._330_._peg_._1973 and 1590_._330_._peg_._2029 and 1590_._330_._peg_._2030 and 1590_._330_._peg_._2031 and 1590_._330_._peg_._204 and 1590_._330_._peg_._206 and 1590_._330_._peg_._2129 and 1590_._330_._peg_._227 and 1590_._330_._peg_._2311 and 1590_._330_._peg_._2343 and 1590_._330_._peg_._2348 and 1590_._330_._peg_._235 and 1590_._330_._peg_._2439 and 1590_._330_._peg_._246 and 1590_._330_._peg_._2466 and 1590_._330_._peg_._250 and 1590_._330_._peg_._2614 and 1590_._330_._peg_._2637 and 1590_._330_._peg_._2692 and 1590_._330_._peg_._2712 and 1590_._330_._peg_._2772 and 1590_._330_._peg_._3125 and 1590_._330_._peg_._46 and 1590_._330_._peg_._485 and 1590_._330_._peg_._492 and 1590_._330_._peg_._494 and 1590_._330_._peg_._496 and 1590_._330_._peg_._730 and 1590_._330_._peg_._731 and 1590_._330_._peg_._854 and 1590_._330_._peg_._902 and 1590_._330_._peg_._903 and 1590_._330_._peg_._910 and 1590_._330_._peg_._917 and 1590_._330_._peg_._918.
- H2O + NAD + Glyoxalate <-> NADH + 2 H+ + Oxalate in the cytosol. aldehyde dehydrogenase (glyoxylate, NAD), encoded by 1590_._330_._peg_._524.
- CTP + 1,2-dihexadec-9-enoyl-sn-glycerol 3-phosphate <-> PPi + H+ + CDP-1,2-dihexadec-9-enoylglycerol in the cytosol. CDP-diacylglycerol synthetase (n-C16:1) (EC 2.7.7.41), encoded by 1590_._330_._peg_._859.
- CTP + 1,2-dianteisopentadecanoyl-sn-glycerol 3-phosphate <-> PPi + H+ + CDP-1,2-dianteisopentadecanoylglycerol in the cytosol. anteisopentadecanoyl-phosphatidate cytidylyltransferase (EC 2.7.7.41), encoded by 1590_._330_._peg_._859.
- 24 ATP + 24 D-Alanine + Palmitoyllipoteichoic acid (n=24), linked, unsubstituted -> 24 PPi + 24 AMP + 48 H+ + Palmitoyllipoteichoic acid (n=24), linked, D-alanine substituted in the cytosol. palmitoyl-lipoteichoic acid synthesis (n=24), unlinked, D-alanine substituted, encoded by 1590_._330_._peg_._889.
- 24 ATP + 24 D-Alanine + Isohexadecanoyllipoteichoic acid (n=24), linked, unsubstituted -> 24 PPi + 24 AMP + 48 H+ + Isohexadecanoyllipoteichoic acid (n=24), linked, D-alanine substituted in the cytosol. isohexadecanoyl-lipoteichoic acid synthesis (n=24), unlinked, D-alanine substituted, encoded by 1590_._330_._peg_._889.
- 5 H2O + Dextrin -> 6 D-Glucose in the cytosol. Maltodextrin glucosidase (dextrin), encoded by 1590_._330_._peg_._628 or 1590_._330_._peg_._643 or 1590_._330_._peg_._646.
- 24 UDP-glucose + Anteisopentadecanoyllipoteichoic acid (n=24), linked, unsubstituted <-> 24 UDP + Anteisopentadecanoyllipoteichoic acid (n=24), linked, glucose substituted in the cytosol. anteisopentadecanoyl-lipoteichoic acid synthesis (n=24), linked, glucose substituted (EC 2.4.1.52), encoded by 1590_._330_._peg_._2766 or 1590_._330_._peg_._2767 or 1590_._330_._peg_._2768 or 1590_._330_._peg_._3138.
- UDP-glucosamine <-> UDP-galactosamine in the cytosol. UDPglucosamine 4-epimerase (EC 5.1.3.16), encoded by 1590_._330_._peg_._1100 or 1590_._330_._peg_._1308 or 1590_._330_._peg_._3044 or 1590_._330_._peg_._750.
- H2O + Arbutin-6P <-> D-glucose-6-phosphate + Quinol in the cytosol. Arbutin 6-phosphate glucohydrolase (EC 3.2.1.86), encoded by 1590_._330_._peg_._1066 or 1590_._330_._peg_._1067 or 1590_._330_._peg_._1070 or 1590_._330_._peg_._1765 or 1590_._330_._peg_._1860 or 1590_._330_._peg_._2063 or 1590_._330_._peg_._2064 or 1590_._330_._peg_._2699 or 1590_._330_._peg_._2839 or 1590_._330_._peg_._56.
- Phosphate + Trehalose 6-phosphate <-> D-glucose-6-phosphate + beta-D-Glucose 1-phosphate in the cytosol. trehalose 6-phosphate:phosphate b-D-glucosyltransferase (EC 2.4.1.216), encoded by 1590_._330_._peg_._512.
- H2O + Salicin-6P -> D-glucose-6-phosphate + Saligenin in the cytosol. 6-phospho-beta-glucosidase, encoded by 1590_._330_._peg_._1066 or 1590_._330_._peg_._1067 or 1590_._330_._peg_._1070 or 1590_._330_._peg_._1765 or 1590_._330_._peg_._1860 or 1590_._330_._peg_._2063 or 1590_._330_._peg_._2064 or 1590_._330_._peg_._2699 or 1590_._330_._peg_._2839 or 1590_._330_._peg_._56.
- Citrate <-> Acetate + Oxaloacetate in the cytosol. citrate oxaloacetate-lyase (forming acetate from the pro-S carboxymethyl group of citrate) (EC 4.1.3.6), encoded by 1590_._330_._peg_._1998 or 1590_._330_._peg_._1999 or 1590_._330_._peg_._1997.
- ATP + Phycite <-> ADP + D-Erythritol 4-phosphate in the cytosol. ATP:erythritol 4-phosphotransferase (EC 2.7.1.27), encoded by 1590_._330_._peg_._1797 or 1590_._330_._peg_._1871.
- hexadecanoyl-acp + Malonyl-acyl-carrierprotein- -> CO2 + ACP + 3-Oxooctodecanoyl-ACP in the cytosol. 3-Oxooctodecanoyl-ACP:malonyl-[acyl-carrier-protein] C-acyltransferase (decarboxylating) (EC 2.3.1.0), encoded by (1590_._330_._peg_._1359 or 1590_._330_._peg_._273) and 1590_._330_._peg_._277.
- H2O + 5-Hydroxyisourate -> CO2 + H+ + (R)-Allantoin in the cytosol. rxn04132, no gene assigned.
- L-Lactate + Menaquinone 8 -> Pyruvate + Menaquinol 8 in the cytosol. L-Lactate dehydrogenase (menaquinone) (EC 1.1.2.3), encoded by 1590_._330_._peg_._1888 or 1590_._330_._peg_._1992 or 1590_._330_._peg_._2144 or 1590_._330_._peg_._2336 or 1590_._330_._peg_._2864.
- 24 ATP + 24 D-Alanine + Anteisopentadecanoyllipoteichoic acid (n=24), linked, unsubstituted -> 24 PPi + 24 AMP + 47 H+ + Anteisopentadecanoyllipoteichoic acid (n=24), linked, D-alanine substituted in the cytosol. anteisopentadecanoyl-lipoteichoic acid synthesis (n=24), unlinked, D-alanine substituted, encoded by 1590_._330_._peg_._889.
- H2O + Se-Adenosylselenohomocysteine <-> Adenosine + Selenohomocysteine in the cytosol. Se-Adenosylselenohomocysteine hydrolase (EC 3.3.1.1), encoded by 1590_._330_._peg_._264.
- L-Serine + Selenohomocysteine <-> H2O + Selenocystathionine in the cytosol. L-Serine hydro-lyase (adding homocysteine) (EC 4.2.1.22), encoded by 1590_._330_._peg_._693.
- ATP + Protein histidine <-> ADP + H+ + Protein N-pros-phosphohistidine in the cytosol. ATP:protein-L-histidine N(pi)-phosphotransferase (EC 2.7.13.1), encoded by 1590_._330_._peg_._1924 or 1590_._330_._peg_._2407 or 1590_._330_._peg_._663.
- 24 UDP-glucose + Isotetradecanoyllipoteichoic acid (n=24), linked, unsubstituted <-> 24 UDP + Isotetradecanoyllipoteichoic acid (n=24), linked, glucose substituted in the cytosol. isotetradecanoyl-lipoteichoic acid synthesis (n=24), linked, glucose substituted (EC 2.4.1.52), encoded by 1590_._330_._peg_._2766 or 1590_._330_._peg_._2767 or 1590_._330_._peg_._2768 or 1590_._330_._peg_._3138.
- CTP + 1,2-dioctadec-11-enoyl-sn-glycerol 3-phosphate <-> PPi + H+ + CDP-1,2-dioctadec-11-enoylglycerol in the cytosol. CDP-diacylglycerol synthetase (n-C18:1) (EC 2.7.7.41), encoded by 1590_._330_._peg_._859.
- CMP-N-acetylneuraminate + GM2 <-> CMP + H+ + GD2 in the cytosol. rxn06750 (EC 2.4.99.8), encoded by 1590_._330_._peg_._214.
- CTP + 1,2-dihexadecanoyl-sn-glycerol 3-phosphate <-> PPi + H+ + CDP-1,2-dihexadecanoylglycerol in the cytosol. CDP-diacylglycerol synthetase (n-C16:0) (EC 2.7.7.41), encoded by 1590_._330_._peg_._859.
- Isopentenyldiphosphate + pendp -> PPi + H+ + all-trans-Hexaprenyl diphosphate in the cytosol. PPTT (EC 2.5.1.-, 2.5.1.33), encoded by (1590_._330_._peg_._1961 or 1590_._330_._peg_._2018) or 1590_._330_._peg_._1962.
- Isopentenyldiphosphate + all-trans-Hexaprenyl diphosphate -> PPi + H+ + all-trans-Heptaprenyl diphosphate in the cytosol. trans-hexaprenyltranstransferase (EC 2.5.1.-, 2.5.1.30), encoded by (1590_._330_._peg_._1961 or 1590_._330_._peg_._2018) and 1590_._330_._peg_._1962.
- Isopentenyldiphosphate + all-trans-Heptaprenyl diphosphate -> PPi + H+ + Farnesylfarnesylgeraniol in the cytosol. rxn12008 (EC 2.5.1.-), no gene assigned.
- NADH + H+ + 4-methyl-trans-pent-2-enoyl-ACP -> NAD + 4-methyl-pentanoyl-ACP in the cytosol. 4-methyl-trans-pent-2-enoyl-ACP:NAD+ oxidoreductase (A-specific) (EC 1.3.1.0), encoded by 1590_._330_._peg_._283.
- Malonyl-acyl-carrierprotein- + 4-methyl-pentanoyl-ACP -> CO2 + ACP + 6-methyl-3-oxo-heptanoyl-ACP in the cytosol. 4-methyl-pentanoyl-ACP:malonyl-[acyl-carrier-protein] C-acyltransferase (decarboxylating) (EC 2.3.1.0), encoded by (1590_._330_._peg_._1359 or 1590_._330_._peg_._273) and 1590_._330_._peg_._277.
- NADH + H+ + 12-methyl-trans-tridec-2-enoyl-ACP -> NAD + 12-methyl-tridecanoyl-ACP in the cytosol. 12-methyl-trans-tridec-2-enoyl-ACP:NAD+ oxidoreductase (A-specific) (EC 1.3.1.0), encoded by 1590_._330_._peg_._283.
- Malonyl-acyl-carrierprotein- + 12-methyl-tridecanoyl-ACP -> CO2 + ACP + 14-methyl-3-oxo-pentadecanoyl-ACP in the cytosol. 12-methyl-tridecanoyl-ACP:malonyl-[acyl-carrier-protein] C-acyltransferase (decarboxylating) (EC 2.3.1.0), encoded by (1590_._330_._peg_._1359 or 1590_._330_._peg_._273) and 1590_._330_._peg_._277.
- Protein serine <-> [Protein]-D-serine in the cytosol. [Protein]-L-serine epimerase (EC 5.1.1.16), encoded by 1590_._330_._peg_._2431.
- ADP + ribose-5-phosphate <-> Phosphate + ADPribose in the cytosol. ADP:D-ribose-5-phosphate adenylyltransferase (EC 2.7.7.35), encoded by 1590_._330_._peg_._2866 or 1590_._330_._peg_._704.
- CMP-N-acetylneuraminate + alpha-N-Acetylneuraminyl-2,3-beta-D-galactosyl-R <-> CMP + H+ + alpha-N-Acetylneuraminyl-2,8-alpha-N-acetylneuraminyl-2,3-beta-D- galactosyl-R in the cytosol. CMP-N-acetylneuraminate:alpha-N-acetylneuraminyl-2,3-beta-D-galactoside alpha-2,8-N-acetylneuraminyltransferase (EC 2.4.99.8), encoded by 1590_._330_._peg_._214.
- 24 UDP-glucose + Isohexadecanoyllipoteichoic acid (n=24), linked, unsubstituted <-> 24 UDP + Isohexadecanoyllipoteichoic acid (n=24), linked, glucose substituted in the cytosol. isohexadecanoyl-lipoteichoic acid synthesis (n=24), linked, glucose substituted (EC 2.4.1.52), encoded by 1590_._330_._peg_._2766 or 1590_._330_._peg_._2767 or 1590_._330_._peg_._2768 or 1590_._330_._peg_._3138.
- 3-Lysolecithin <-> 2-Lysolecithin in the cytosol. Lysolecithin 2,3-acylmutase (EC 5.4.1.1), encoded by 1590_._330_._peg_._1784.
- ADP + beta-L-Aldose 1-phosphate <-> Phosphate + H+ + ADP-aldose in the cytosol. ADP:alpha-D-aldose-1-phosphate adenylyltransferase (EC 2.7.7.36), encoded by 1590_._330_._peg_._36.
- CTP + 1,2-diisopentadecanoyl-sn-glycerol 3-phosphate <-> PPi + H+ + CDP-1,2-diisopentadecanoylglycerol in the cytosol. isopentadecanoyl-phosphatidate cytidylyltransferase (EC 2.7.7.41), encoded by 1590_._330_._peg_._859.
- NAD + Dihydrolipoamide <-> NADH + H+ + Lipoamide in the cytosol. Dihydrolipoamide:NAD+ oxidoreductase (EC 1.8.1.4), encoded by 1590_._330_._peg_._712.
- 2-Oxoglutarate + H+ + Lipoamide <-> CO2 + S-Succinyldihydrolipoamide in the cytosol. 2-oxoglutarate:[dihydrolipoyllysine-residue succinyltransferase]-lipoyllysine 2-oxidoreductase (decarboxylating, acceptor-succinylating) (EC 1.2.4.2), encoded by 1590_._330_._peg_._2377.
- H2O + cellobiose 6-phoshate -> D-Glucose + D-glucose-6-phosphate in the cytosol. 6-phospho-beta-D-glucosyl-(1->4)-D-glucose 6-phosphoglucohydrolase (EC 3.2.1.86), encoded by (1590_._330_._peg_._1066 or 1590_._330_._peg_._1067 or 1590_._330_._peg_._1070 or 1590_._330_._peg_._1765 or 1590_._330_._peg_._1860 or 1590_._330_._peg_._2063 or 1590_._330_._peg_._2064 or 1590_._330_._peg_._2699 or 1590_._330_._peg_._2839 or 1590_._330_._peg_._56) or (1590_._330_._peg_._1066 or 1590_._330_._peg_._1067 or 1590_._330_._peg_._1070 or 1590_._330_._peg_._1765 or 1590_._330_._peg_._1860 or 1590_._330_._peg_._2063 or 1590_._330_._peg_._2064 or 1590_._330_._peg_._2699 or 1590_._330_._peg_._2839 or 1590_._330_._peg_._56).
- NADH + H+ + 8-methyl-trans-non-2-enoyl-ACP -> NAD + 8-methyl-nonanoyl-ACP in the cytosol. 8-methyl-trans-non-2-enoyl-ACP:NAD+ oxidoreductase (A-specific) (EC 1.3.1.0), encoded by 1590_._330_._peg_._283.
- Malonyl-acyl-carrierprotein- + 8-methyl-nonanoyl-ACP -> CO2 + ACP + 10-methyl-3-oxo-undecanoyl-ACP in the cytosol. 8-methyl-nonanoyl-ACP:malonyl-[acyl-carrier-protein] C-acyltransferase (decarboxylating) (EC 2.3.1.0), encoded by (1590_._330_._peg_._1359 or 1590_._330_._peg_._273) and 1590_._330_._peg_._277.
- ATP + NH3 + Undecaprenyl-diphospho-N-acetylmuramoyl--N-acetylglucosamine-L-ala-D-glu-meso-2-6-diaminopimeloyl-D-ala-D-ala -> ADP + Phosphate + H+ + Undecaprenyl-diphospho-N-acetylmuramoyl-(N-acetylglucosamine)-L-alanyl-D-glutaminyl-meso-2,6-diaminopimeloyl-D-alanyl-D-alanine in the cytosol. Undecaprenyl-diphospho-N-acetylmuramoyl-(N-acetylglucosamine)- (EC 6.3.1.2), encoded by 1590_._330_._peg_._195.
- 45 CDPglycerol + N-Acetyl-beta-D-mannosaminyl-1,4-N-acetyl-D- glucosaminyldiphosphoundecaprenol <-> 45 CMP + 45 H+ + Prenol-45n teichoic acid in the cytosol. CDP-glycerol:poly(glycerophosphate) glycerophosphotransferase (EC 2.7.8.12), encoded by 1590_._330_._peg_._706.
- 45 UDP-glucose + Prenol-45n teichoic acid <-> 45 UDP + Prenol-45n teichoic acid-glucose substituted in the cytosol. Poly(glycerol-phosphate) alpha-glucosyltransferase (EC 2.4.1.52), encoded by 1590_._330_._peg_._2766 or 1590_._330_._peg_._2767 or 1590_._330_._peg_._2768 or 1590_._330_._peg_._3138.
- 45 ATP + 45 D-Alanine + Prenol-45n teichoic acid -> 45 PPi + 45 AMP + 90 H+ + Prenol-45n teichoic acid-alanine substituted in the cytosol. D-alanine-poly(phosphoribitol) ligase (EC 6.1.1.13), encoded by 1590_._330_._peg_._886 and 1590_._330_._peg_._887 and 1590_._330_._peg_._889.
- AMP + Triphosphate <-> ADP + PPi in the cytosol. adenylate kinase (Inorganic triphosphate), encoded by 1590_._330_._peg_._1405.
- H2O + 5-Hydroxyisourate -> CO2 + H+ + Allantoin in the cytosol. rxn04133, no gene assigned.
- H2O + Acetamide -> NH3 + Acetate in the cytosol. Acetamide amidohydrolase (EC 3.5.1.4), encoded by 1590_._330_._peg_._2691.
- H2O2 + trdrd -> 2 H2O + trdox in the cytosol. hydrogen peroxide reductase (thioredoxin) (EC 1.11.1.-), encoded by Thioredoxin or Thioredoxin or Thioredoxin.
- NADH + H+ + trans-Octodec-2-enoyl-ACP -> NAD + Octodecanoyl-ACP in the cytosol. trans-Octodec-2-enoyl-ACP:NAD+ oxidoreductase (A-specific) (EC 1.3.1.0), encoded by 1590_._330_._peg_._283.
- CMP-N-acetylneuraminate + GM1 <-> CMP + H+ + GD1b in the cytosol. rxn06759 (EC 2.4.99.8), encoded by 1590_._330_._peg_._214.
- CTP + 1,2-ditetradecanoyl-sn-glycerol 3-phosphate <-> PPi + H+ + CDP-1,2-ditetradecanoylglycerol in the cytosol. CDP-diacylglycerol synthetase (n-C14:0) (EC 2.7.7.41), encoded by 1590_._330_._peg_._859.
- 2-Dehydropantoate <-> Formaldehyde + 3-Methyl-2-oxobutanoate in the cytosol. 2-dehydropantoate formaldehyde-lyase (3-methyl-2-oxobutanoate-forming) (EC 2.1.2.11, 4.1.2.12), encoded by 1590_._330_._peg_._2117.
- NAD + Formaldehyde + Mycothiol <-> NADH + H+ + S-Formylmycothiol in the cytosol. formaldehyde:NAD+ oxidoreductase (mycothiol-formylating) (EC 1.2.1.-, 1.2.1.66), encoded by 1590_._330_._peg_._1607.
- H2O + Aryl dialkyl phosphate <-> H+ + Phenol + Dialkyl phosphate in the cytosol. rxn11584 (EC 3.1.8.1), encoded by 1590_._330_._peg_._1306.
- H2O + Adenosine 3-5-bisphosphate -> Phosphate + AMP in the cytosol. Adenosine 3',5'-bisphosphate 3'-phosphohydrolase (EC 3.1.3.7), no gene assigned.
- O2 + 2-Octaprenyl-6-methoxyphenol -> H2O + 2-Octaprenyl-6-methoxy-1,4-benzoquinone in the cytosol. 2-octaprenyl-6-methoxyphenol hydroxylase, no gene assigned.
- H+ + ocdca + Glycerophosphoglycerol -> H2O + 1-Acyl-sn-glycero-3-phosphoglycerol octadecanoyl in the cytosol. Lysophospholipase L1 (2-acylglycerophosphoglycerol, n-C18:0) (periplasm) (EC 3.1.1.5), no gene assigned.
- H+ + ocdca + 1-Acyl-sn-glycero-3-phosphoglycerol octadecanoyl -> H2O + Phosphatidylglycerol dioctadecanoyl in the cytosol. Phospholipase A2 (phosphatidylglycerol, n-C18:0) (periplasm) (EC 3.1.1.4), no gene assigned.
- 2 Phosphatidylglycerol dioctadecanoyl -> Glycerol + Stearoylcardiolipin (B. subtilis) in the cytosol. stearoyl-cardiolipin synthase, no gene assigned.
- O2 + 2 2-Octaprenylphenol -> 2 2-Octaprenyl-6-hydroxyphenol in the cytosol. 2-octaprenylphenol hydroxylase, no gene assigned.
- H2O + 30 UDP-glucose + 30 UDP-N-acetyl-D-galactosamine -> 30 UDP + 30 H+ + 30 UMP + tcam in the cytosol. TECA4S, no gene assigned.
- H2O + NAD + Squalene 2,3-oxide -> NADH + O2 + H+ + Supraene in the cytosol. Squalene epoxidase, endoplasmic reticular (NAD), no gene assigned.
- S-Adenosyl-L-methionine + Tetrahydropteroyltri-L-glutamate -> S-Adenosyl-homocysteine + H+ + 5-Methyltetrahydropteroyltri-L-glutamate in the cytosol. Methyltransferase (EC 2.1.1.-), encoded by 1590_._330_._peg_._34 or 1590_._330_._peg_._435.
- S-Adenosyl-L-methionine + Phospholipid olefinic fatty acid <-> S-Adenosyl-homocysteine + H+ + Phospholipid methylene fatty acid in the cytosol. S-Adenosyl-L-methionine:unsaturated-phospholipid methyltransferase (methenylating) (EC 2.1.1.16), encoded by 1590_._330_._peg_._1140.
- S-Adenosyl-homocysteine + H+ + Menaquinone 7 -> S-Adenosyl-L-methionine + 2dmmq7 in the cytosol. S-adenosylmethione:2-demthylmenaquinone methyltransferase (menaquinone 7), no gene assigned.
- NADH + CO2 + PPi + H+ + 2dmmq7 -> NAD + 1-4-Dihydroxy-2-naphthoate + all-trans-Heptaprenyl diphosphate in the cytosol. 1,4-dihydroxy-2-naphthoate octaprenyltransferase, no gene assigned.
- ADP + Glucose-1-phosphate <-> Phosphate + ADPglucose in the cytosol. ADP:alpha-D-aldose-1-phosphate adenylyltransferase (EC 2.7.7.36), encoded by 1590_._330_._peg_._36.
- ADPglucose + glycogen(n-1) <-> ADP + Glycogen in the cytosol. glycogen synthase (ADPGlc) (EC 2.4.1.21), encoded by 1590_._330_._peg_._506.
- Phosphate + Glycogen <-> Glucose-1-phosphate + glycogen(n-1) in the cytosol. 1,4-alpha-glucan-branching enzyme, encoded by 1590_._330_._peg_._507.
- ATP + H2CO3 + Holo-[carboxylase] <-> ADP + Phosphate + H+ + Carboxybiotin-carboxyl-carrier protein in the cytosol. biotin-carboxyl-carrier-protein:carbon-dioxide ligase (ADP-forming) (EC 6.3.4.14), encoded by (1590_._330_._peg_._1357 or 1590_._330_._peg_._280) and (1590_._330_._peg_._1815 or 1590_._330_._peg_._1899).
- Acetyl-CoA + Carboxybiotin-carboxyl-carrier protein -> Malonyl-CoA + Holo-[carboxylase] in the cytosol. Acetyl-CoA:carbon-dioxide ligase (ADP-forming) (EC 6.4.1.2), encoded by (1590_._330_._peg_._1355 or 1590_._330_._peg_._282) and (1590_._330_._peg_._1356 or 1590_._330_._peg_._281).